Path2Models BMID000000142262: Fatty acid elongation
Organism: Dehalococcoides mccartyi DCMB5
1 reaction and 2 genes.
The model assigns no subsystems; reactions are grouped by the KEGG pathway of their KEGG reaction, so a group may be only a fragment of its pathway. Arrows are two-way because the pipeline did not curate directions.

reaction | equation | compartment | EC | gene rule | PMID
MNXR1988_i: Palmitoyl-CoA hydrolase | H2O + palmitoyl-CoA <-> H(+) + palmitate + CoA | intracellular | 3.1.2.2, 3.1.2.22 | dcmb_880 or dcmb_970 | -